Path2Models BMID000000140242: Benzoate degradation
Organism: Treponema primitia (strain ATCC BAA-887 / DSM 12427 / ZAS-2)
11 reactions and 13 genes.
The model assigns no subsystems; reactions are grouped by the KEGG pathway of their KEGG reaction, so a group may be only a fragment of its pathway. Arrows are two-way because the pipeline did not curate directions.

reaction | equation | compartment | EC | gene rule | PMID
Catechol:oxygen 2,3-oxidoreductase (decyclizing) | H(+) + 2-Hydroxymuconate semialdehyde <-> H(+) + catechol + dioxygen | intracellular | 1.13.11.2 | TREPR_1326 or MetaCyc_GH5L_2685_MONOMER | -
2,3-dihydroxybenzenesulfonate 2,3-dioxygenase | H2O + 2,3-dihydroxybenzenesulfonate + dioxygen <-> 2 H(+) + (3E)-2-oxohex-3-enedioate + HSO(3)(-) | intracellular | 1.13.11.2 | TREPR_1326 or MetaCyc_GH5L_2685_MONOMER | -
2-Hydroxymuconate semialdehyde:NAD+ 6-oxidoreductase | 2-Hydroxymuconate semialdehyde + H2O + NAD(+) <-> H(+) + NADH(2-) + (3E)-2-oxohex-3-enedioate | intracellular | 1.2.1.-, 1.2.1.32, 1.2.1.85 | - | -
4-Oxalocrotonate carboxy-lyase | H(+) + (3E)-2-oxohex-3-enedioate <-> CO(2) + 2-Hydroxy-2,4-pentadienoate | intracellular | 4.1.1.77 | MetaCyc_GH5L_2689_MONOMER | -
R02601 | H2O + 2-Hydroxy-2,4-pentadienoate <-> 4-hydroxy-2-oxopentanoate | intracellular | 4.2.1.-, 4.2.1.80 | TREPR_1322 or MetaCyc_GH5L_2689_MONOMER | -
4-hydroxy-2-oxopentanoate pyruvate-lyase (acetaldehyde-forming) | pyruvate + acetaldehyde <-> 4-hydroxy-2-oxopentanoate | intracellular | 4.1.3.39 | TREPR_1324 or MetaCyc_GH5L_2687_MONOMER | -
4-Carboxymuconolactone carboxy-lyase | H(+) + 2-(carboxylatomethyl)-5-oxo-2,5-dihydro-2-furoate(2-) <-> CO(2) + 5-oxo-4,5-dihydro-2-furylacetate | intracellular | 4.1.1.44 | TREPR_3678 or MetaCyc_GH5L_459_MONOMER or MetaCyc_GH5L_513_MONOMER | -
4-carboxymethylbut-3-en-4-olide enol-lactonohydrolase | H2O + 5-oxo-4,5-dihydro-2-furylacetate <-> H(+) + 3-oxoadipate | intracellular | 3.1.1.24 | - | -
acetaldehyde:NAD+ oxidoreductase (CoA-acetylating) | H(+) + NADH(2-) + acetyl-CoA(4-) <-> CoA + acetaldehyde + NAD(+) | intracellular | 1.2.1.10 | TREPR_1323 or TREPR_3297 or MetaCyc_GH5L_2688_MONOMER | -
Protocatechuate:oxygen 3,4-oxidoreductase (decyclizing) | 2 H(+) + 3-carboxy-cis,cis-muconate(3-) <-> 3,4-dihydroxybenzoate + dioxygen | intracellular | 1.13.11.3 | - | -
2-Carboxy-2,5-dihydro-5-oxofuran-2-acetate lyase (decyclizing) | H(+) + 3-carboxy-cis,cis-muconate(3-) <-> 2-(carboxylatomethyl)-5-oxo-2,5-dihydro-2-furoate(2-) | intracellular | 5.5.1.2 | MetaCyc_GH5L_50_MONOMER | -

Genes: TREPR_1324, MetaCyc_GH5L_2687_MONOMER, TREPR_1322, MetaCyc_GH5L_2689_MONOMER, TREPR_3678, MetaCyc_GH5L_459_MONOMER, MetaCyc_GH5L_513_MONOMER, TREPR_1326, MetaCyc_GH5L_2685_MONOMER, TREPR_1323, TREPR_3297, MetaCyc_GH5L_2688_MONOMER, MetaCyc_GH5L_50_MONOMER